Pathway: D-Amino acid metabolism - Mycobacterium tuberculosis KZN 1435
KEGG pathway mtb00470
Organism: Mycobacterium tuberculosis KZN 1435 (Prokaryotes > Bacteria > Actinomycetota > Mycobacterium)
Derived from the reference map by orthology, which does not show that the pathway is active here.
Class: Metabolism > Metabolism of other amino acids

## Reactions
  cis-4-Hydroxy-D-proline => 1-Pyrroline-4-hydroxy-2-carboxylate. cis-4-Hydroxy-D-proline + Oxygen <=> 1-Pyrroline-4-hydroxy-2-carboxylate + Hydrogen peroxide (R04221, EC 1.4.3.3). Catalysed by D-amino-acid oxidase: TBMG_02087.
  D-Ornithine => 5-Amino-2-oxopentanoic acid. D-Ornithine + H2O + Oxygen <=> 5-Amino-2-oxopentanoic acid + Ammonia + Hydrogen peroxide (R02457, EC 1.4.3.3). Catalysed by D-amino-acid oxidase: TBMG_02087.
  D-Arginine => 5-Guanidino-2-oxopentanoate. D-Arginine + H2O + Oxygen <=> 5-Guanidino-2-oxopentanoate + Ammonia + Hydrogen peroxide (R02923, EC 1.4.3.3). Catalysed by D-amino-acid oxidase: TBMG_02087.
  L-Alanine <=> D-Alanine (R00401, EC 5.1.1.1). Catalysed by alanine racemase: TBMG_03474.
  D-Alanine => D-Alanyl-D-alanine. ATP + 2 D-Alanine <=> ADP + Orthophosphate + D-Alanyl-D-alanine (R01150, EC 6.3.2.4). Catalysed by D-alanine-D-alanine ligase: TBMG_00988.
  D-Glutamine => D-Glutamate. D-Glutamine + H2O <=> D-Glutamate + Ammonia (R01579, EC 3.5.1.2). Catalysed by phosphoribosylformylglycinamidine synthase subunit PurQ / glutaminase: TBMG_00804.
  D-Glutamate => UDP-N-acetylmuramoyl-L-alanyl-D-glutamate. ATP + UDP-N-acetylmuramoyl-L-alanine + D-Glutamate <=> ADP + Orthophosphate + UDP-N-acetylmuramoyl-L-alanyl-D-glutamate (R02783, EC 6.3.2.9). Catalysed by UDP-N-acetylmuramoylalanine--D-glutamate ligase: TBMG_01826.
  L-Glutamate <=> D-Glutamate (R00260, EC 5.1.1.3). Catalysed by glutamate racemase: TBMG_02640.
  D-Proline => 1-Pyrroline-2-carboxylate. D-Proline + Oxygen <=> 1-Pyrroline-2-carboxylate + Hydrogen peroxide (R02894, EC 1.4.3.3). Catalysed by D-amino-acid oxidase: TBMG_02087.
  LL-2,6-Diaminoheptanedioate <=> meso-2,6-Diaminoheptanedioate (R02735, EC 5.1.1.7). Catalysed by diaminopimelate epimerase: TBMG_01249.
  meso-2,6-Diaminoheptanedioate => L-Lysine. meso-2,6-Diaminoheptanedioate <=> L-Lysine + CO2 (R00451, EC 4.1.1.20). Catalysed by diaminopimelate decarboxylase: TBMG_02687.
